Cardiolipin Biosynthesis CL(a-13:0/a-13:0/a-25:0/i-15:0) (SMP0043742, PW044646)

Organism: Homo sapiens
Category: Disease

Description:
Cardiolipin (CL) is an important component of the inner mitochondrial membrane where it constitutes about 20% of the total lipid composition. It is essential for the optimal function of numerous enzymes that are involved in mitochondrial energy metabolism. (Wikipedia) Cardiolipin biosynthesis occurs mainly in the mitochondria, but there also exists an alternative synthesis route for CDP-diacylglycerol that takes place in the endoplasmic reticulum. This second route may supplement this pathway. All membrane-localized enzymes are coloured dark green in the image. First, dihydroxyacetone phosphate (or glycerone phosphate) from glycolysis is used by the cytosolic enzyme glycerol-3-phosphate dehydrogenase [NAD(+)] to synthesize sn-glycerol 3-phosphate. Second, the mitochondrial outer membrane enzyme glycerol-3-phosphate acyltransferase esterifies an acyl-group to the sn-1 position of sn-glycerol 3-phosphate to form 1-acyl-sn-glycerol 3-phosphate (lysophosphatidic acid or LPA). Third, the enzyme 1-acyl-sn-glycerol-3-phosphate acyltransferase converts LPA into phosphatidic acid (PA or 1,2-diacyl-sn-glycerol 3-phosphate) by esterifying an acyl-group to the sn-2 position of the glycerol backbone. PA is then transferred to the inner mitochondrial membrane to continue cardiolipin synthesis. Fourth, magnesium-dependent phosphatidate cytidylyltransferase catalyzes the conversion of PA into CDP-diacylglycerol. Fifth, CDP-diacylglycerol--glycerol-3-phosphate 3-phosphatidyltransferase synthesizes phosphatidylglycerophosphate (PGP). Sixth, phosphatidylglycerophosphatase and protein-tyrosine phosphatase dephosphorylates PGP to form phosphatidylglycerol (PG). Last, cardiolipin synthase catalyzes the synthesis of cardiolipin by transferring a phosphatidyl group from a second CDP-diacylglycerol to PG. It requires a divalent metal cation cofactor. Newly synthesized cardiolipins undergo remodeling, a process carried out by the enzyme tafazzin. A mutated tafazzin gene disrupts this post-synthetic remodeling and causes Barth syndrome (BTHS), an X-linked human disease (PMID: 16973164). BTHS patients seem to lack acyl specificity and consequently, many potential cardiolipin species can exist (PMID: 16226238).

Steps:
1. NADH + Dihydroxyacetone phosphate + Hydrogen Ion => NAD + Glycerol 3-phosphate; enzyme: Glycerol-3-phosphate dehydrogenase [NAD(+)], cytoplasmic (GPD1)
2. Anteisotridecanoyl-CoA + Glycerol 3-phosphate => Coenzyme A + LPA(a-13:0/0:0); enzyme: Glycerol-3-phosphate acyltransferase 1, mitochondrial (GPAM)
3. Anteisotridecanoyl-CoA + LPA(a-13:0/0:0) => Coenzyme A + PA(a-13:0/a-13:0); enzyme: 1-acyl-sn-glycerol-3-phosphate acyltransferase epsilon (AGPAT5)
4. Cytidine triphosphate + PA(a-13:0/a-13:0) => CDP-DG(a-13:0/a-13:0) + Pyrophosphate; enzyme: Phosphatidate cytidylyltransferase 2 (CDS2); EC 2.7.7.41
5. CDP-DG(a-13:0/a-13:0) + Glycerol 3-phosphate => Cytidine monophosphate + PGP(a-13:0/a-13:0); enzyme: CDP-diacylglycerol--glycerol-3-phosphate 3-phosphatidyltransferase, mitochondrial (PGS1); EC 2.7.8.5
6. Water + PGP(a-13:0/a-13:0) => Phosphate + PG(a-13:0/a-13:0); enzyme: Phosphatidylglycerophosphatase and protein-tyrosine phosphatase 1 (PTPMT1)
7. CDP-DG(a-25:0/i-15:0) + PG(a-13:0/a-13:0) => Cytidine monophosphate + CL(a-13:0/a-13:0/a-25:0/i-15:0); enzyme: Cardiolipin synthase (CRLS1)

Linked pathways:
Glycolysis via Dihydroxyacetone phosphate

Proteins:
Phosphatidate cytidylyltransferase 2 (CDS2, O95674); Cardiolipin synthase (CRLS1, Q9UJA2); CDP-diacylglycerol--glycerol-3-phosphate 3-phosphatidyltransferase, mitochondrial (PGS1, Q32NB8); Glycerol-3-phosphate acyltransferase 1, mitochondrial (GPAM, Q9HCL2); Glycerol-3-phosphate dehydrogenase [NAD(+)], cytoplasmic (GPD1, P21695); Phosphatidylglycerophosphatase and protein-tyrosine phosphatase 1 (PTPMT1, Q8WUK0); 1-acyl-sn-glycerol-3-phosphate acyltransferase epsilon (AGPAT5, Q9NUQ2)

Metabolites:
Anteisotridecanoyl-CoA; CDP-DG(a-13:0/a-13:0); CDP-DG(a-25:0/i-15:0); CL(a-13:0/a-13:0/a-25:0/i-15:0); Coenzyme A; Cytidine monophosphate; Cytidine triphosphate; Dihydroxyacetone phosphate; Glycerol 3-phosphate; Hydrogen Ion; LPA(a-13:0/0:0); NAD; NADH; PA(a-13:0/a-13:0); PG(a-13:0/a-13:0); PGP(a-13:0/a-13:0); Phosphate; Pyrophosphate; Water

References:
PMID 16678169, PMID 21173190, PMID 22409430, PMID 18238778, PMID 16460752, PMID 24549054, PMID 7772607, PMID 14702039, PMID 17974005